Glycerophospholipid metabolism in an organism or community that the file does not name
Subsystem of SRR9220527.asm1 (Gibbons-Lab/2021_microbiome_course_data), a genome-scale metabolic model of an organism or community that the file does not name. It holds 94 reactions and 15 genes.
The model file names no subsystems; reactions are grouped by the subsystem or pathway that their identifiers have in BiGG, VMH, KEGG or MetaCyc, so a group may be only a fragment of its pathway.

- 2-Acyl-sn-glycero-3-phosphoethanolamine (n-C14:1) + ATP + Tetradecenoate (n-C14:1) → AMP + Phosphatidylethanolamine (ditetradec-7-enoyl, n-C14:1) + Diphosphate in the cytosol. 2-acyl-glycerophospho-ethanolamine acyltransferase (n-C14:1), no gene assigned.
- Dodecanoyl-ACP (n-C12:0ACP) + H+ + Phosphate → Acyl carrier protein + Dodecanoly-phosphate (n-C12:0) in the cytosol. Acyl-(acyl carrier protein):phosphate acyltransferase (C12:0), encoded by k141_22_73 or (k141_22_72 and k141_22_73).
- Dodecanoly-phosphate (n-C12:0) + Glycerol 3-phosphate → 1-dodecanoyl-sn-glycerol 3-phosphate + H+ + Phosphate in the cytosol. Acyl-phosphate:glycerol-3-phosphate acyltransferase (C12:0), encoded by k141_30_127.
- 1-dodecanoyl-sn-glycerol 3-phosphate + Dodecanoyl-ACP (n-C12:0ACP) → Acyl carrier protein + 1,2-didodecanoyl-sn-glycerol 3-phosphate in the cytosol. 1-tetradecanoyl-sn-glycerol 3-phosphate O-acyltransferase (n-C12:0) (EC 2.3.1.51), no gene assigned.
- CTP + H+ + 1,2-didodecanoyl-sn-glycerol 3-phosphate → CDP-1,2-didodecanoylglycerol + Diphosphate in the cytosol. CDP-diacylglycerol synthetase (n-C12:0) (EC 2.7.7.41), encoded by k141_27_51.
- CDP-1,2-didodecanoylglycerol + Glycerol 3-phosphate → CMP + H+ + Phosphatidylglycerophosphate (didodecanoyl, n-C12:0) in the cytosol. Phosphatidylglycerol synthase (n-C12:0) (EC 2.7.8.5), encoded by k141_17_52 or k141_25_86.
- H2O + Phosphatidylglycerophosphate (didodecanoyl, n-C12:0) → Phosphatidylglycerol (didodecanoyl, n-C12:0) + Phosphate in the cytosol. Phosphatidylglycerol phosphate phosphatase (n-C14:0) (EC 3.1.3.27), no gene assigned.
- H+ + Phosphate + Cis-tetradec-7-enoyl-[acyl-carrier protein] (n-C14:1) → Acyl carrier protein + Tetradecanoyl-phosphate (n-C14:1) in the cytosol. Acyl-(acyl carrier protein):phosphate acyltransferase (C14:1), encoded by k141_22_73 or (k141_22_72 and k141_22_73).
- Glycerol 3-phosphate + Tetradecanoyl-phosphate (n-C14:1) → 1-tetradec-7-enoyl-sn-glycerol 3-phosphate + H+ + Phosphate in the cytosol. Acyl-phosphate:glycerol-3-phosphate acyltransferase (C14:1), encoded by k141_30_127.
- 1-tetradec-7-enoyl-sn-glycerol 3-phosphate + Cis-tetradec-7-enoyl-[acyl-carrier protein] (n-C14:1) → Acyl carrier protein + 1,2-ditetradec-7-enoyl-sn-glycerol 3-phosphate in the cytosol. 1-tetradec-7-enoyl-sn-glycerol 3-phosphate O-acyltransferase (n-C14:1) (EC 2.3.1.51), no gene assigned.
- CTP + H+ + 1,2-ditetradec-7-enoyl-sn-glycerol 3-phosphate → CDP-1,2-ditetradec-7-enoylglycerol + Diphosphate in the cytosol. CDP-diacylglycerol synthetase (n-C14:1) (EC 2.7.7.41), encoded by k141_27_51.
- CDP-1,2-ditetradec-7-enoylglycerol + Glycerol 3-phosphate → CMP + H+ + Phosphatidylglycerophosphate (ditetradec-7-enoyl, n-C14:1) in the cytosol. Phosphatidylglycerol synthase (n-C14:1), encoded by k141_17_52 or k141_25_86.
- H2O + Phosphatidylglycerophosphate (ditetradec-7-enoyl, n-C14:1) → Phosphatidylglycerol (ditetradec-7-enoyl, n-C14:1) + Phosphate in the cytosol. Phosphatidylglycerol phosphate phosphatase (n-C14:1), no gene assigned.
- H+ + Cis-hexadec-9-enoyl-[acyl-carrier protein] (n-C16:1) + Phosphate → Acyl carrier protein + Hexadecanoyl-phosphate (n-C16:1) in the cytosol. Acyl-(acyl carrier protein):phosphate acyltransferase (C16:1), encoded by k141_22_73 or (k141_22_72 and k141_22_73).
- Glycerol 3-phosphate + Hexadecanoyl-phosphate (n-C16:1) → 1-hexadec-9-enoyl-sn-glycerol 3-phosphate + H+ + Phosphate in the cytosol. Acyl-phosphate:glycerol-3-phosphate acyltransferase (C16:1), encoded by k141_30_127.
- 1-hexadec-9-enoyl-sn-glycerol 3-phosphate + Cis-hexadec-9-enoyl-[acyl-carrier protein] (n-C16:1) → Acyl carrier protein + 1,2-dihexadec-9-enoyl-sn-glycerol 3-phosphate in the cytosol. 1-hexadec-7-enoyl-sn-glycerol 3-phosphate O-acyltransferase (n-C16:1) (EC 2.3.1.51), no gene assigned.
- CTP + H+ + 1,2-dihexadec-9-enoyl-sn-glycerol 3-phosphate → CDP-1,2-dihexadec-9-enoylglycerol + Diphosphate in the cytosol. CDP-diacylglycerol synthetase (n-C16:1) (EC 2.7.7.41), encoded by k141_27_51.
- CDP-1,2-dihexadec-9-enoylglycerol + Glycerol 3-phosphate → CMP + H+ + Phosphatidylglycerophosphate (dihexadec-9-enoyl, n-C16:1) in the cytosol. Phosphatidylglycerol synthase (n-C16:1) (EC 2.7.8.5), encoded by k141_17_52 or k141_25_86.
- H2O + Phosphatidylglycerophosphate (dihexadec-9-enoyl, n-C16:1) → Phosphatidylglycerol (dihexadec-9-enoyl, n-C16:1) + Phosphate in the cytosol. Phosphatidylglycerol phosphate phosphatase (n-C16:1) (EC 3.1.3.27), no gene assigned.
- H2O + 1,2-dihexadec-9-enoyl-sn-glycerol 3-phosphate → 1,2-Diacyl-sn-glycerol (dihexadec-9-enoyl, n-C16:1) + Phosphate in the cytosol. Phosphatidate phosphatase (n-C16:1), encoded by k141_25_15.
- 1,2-Diacyl-sn-glycerol (dihexadec-9-enoyl, n-C16:1) + ATP → ADP + H+ + 1,2-dihexadec-9-enoyl-sn-glycerol 3-phosphate in the cytosol. Diacylglycerol kinase (n-C16:1), encoded by k141_20_33.
- 1,2-Diacyl-sn-glycerol (ditetradecanoyl, n-C14:0) + ATP → ADP + H+ + 1,2-ditetradecanoyl-sn-glycerol 3-phosphate in the cytosol. Diacylglycerol kinase (n-C14:0), encoded by k141_20_33.
- CTP + H+ + 1,2-ditetradecanoyl-sn-glycerol 3-phosphate → CDP-1,2-ditetradecanoylglycerol + Diphosphate in the cytosol. CDP-diacylglycerol synthetase (n-C14:0) (EC 2.7.7.41), encoded by k141_27_51.
- CDP-1,2-ditetradecanoylglycerol + Glycerol 3-phosphate → CMP + H+ + Phosphatidylglycerophosphate (ditetradecanoyl, n-C14:0) in the cytosol. Phosphatidylglycerol synthase (n-C14:0), encoded by k141_17_52 or k141_25_86.
- H2O + Phosphatidylglycerophosphate (ditetradecanoyl, n-C14:0) → Phosphatidylglycerol (ditetradecanoyl, n-C14:0) + Phosphate in the cytosol. Phosphatidylglycerol phosphate phosphatase (n-C14:0), no gene assigned.
- 1,2-Diacyl-sn-glycerol (ditetradec-7-enoyl, n-C14:1) + ATP → ADP + H+ + 1,2-ditetradec-7-enoyl-sn-glycerol 3-phosphate in the cytosol. Diacylglycerol kinase (n-C14:1), encoded by k141_20_33.
- Sn-Glycero-3-phosphocholine + H2O → Choline + Glycerol 3-phosphate + H+ in the cytosol. Glycerophosphodiester phosphodiesterase (Glycerophosphocholine) (EC 3.1.4.2, 3.1.4.46), encoded by k141_19_168 or k141_27_102.
- Dodecanoyl-ACP (n-C12:0ACP) + Glycerol 3-phosphate → 1-dodecanoyl-sn-glycerol 3-phosphate + Acyl carrier protein in the cytosol. Glycerol-3-phosphate acyltransferase (C12:0) (EC 2.3.1.15), encoded by k141_22_72 or k141_22_73.
- Glycerol 3-phosphate + Cis-tetradec-7-enoyl-[acyl-carrier protein] (n-C14:1) → 1-tetradec-7-enoyl-sn-glycerol 3-phosphate + Acyl carrier protein in the cytosol. Glycerol-3-phosphate acyltransferase (C14:1) (EC 2.3.1.15), encoded by k141_22_72.
- Glycerol 3-phosphate + Cis-hexadec-9-enoyl-[acyl-carrier protein] (n-C16:1) → 1-hexadec-9-enoyl-sn-glycerol 3-phosphate + Acyl carrier protein in the cytosol. Glycerol-3-phosphate acyltransferase (C16:1) (EC 2.3.1.15), encoded by k141_22_72 or k141_22_73 or k141_30_127.
- Dihydroxyacetone phosphate + H+ + Nicotinamide adenine dinucleotide - reduced ⇌ Glycerol 3-phosphate + Nicotinamide adenine dinucleotide in the cytosol. Glycerol 3 phosphate dehydrogenase  NAD (EC 1.1.1.8, 1.1.1.94), encoded by k141_19_7 or k141_42_79.
- Glycerol 3-phosphate + Menaquinone 7 → Dihydroxyacetone phosphate + Menaquinol 7 in the cytosol. Glycerol 3 phosphate dehydrogenase  menaquinone 7, encoded by k141_25_83.
- CDP-1,2-dihexadecanoylglycerol + Glycerol 3-phosphate → CMP + H+ + Phosphatidylglycerophosphate (dihexadecanoyl, n-C16:0) in the cytosol. Phosphatidylglycerol synthase (n-C16:0) (EC 2.7.8.5), encoded by k141_17_52 or k141_25_86.
- H2O + Phosphatidylglycerophosphate (dihexadecanoyl, n-C16:0) → Phosphatidylglycerol (dihexadecanoyl, n-C16:0) + Phosphate in the cytosol. Phosphatidylglycerol phosphate phosphatase (n-C16:0) (EC 3.1.3.27), encoded by k141_25_15.
- 2 Phosphatidylglycerol (dihexadecanoyl, n-C16:0) ⇌ Cardiolipin (tetrahexadecanoyl, n-C16:0) + Glycerol in the cytosol. Cardiolipin synthase (n-C16:0), encoded by k141_19_20.
- CDP-1,2-dihexadecanoylglycerol + Phosphatidylglycerol (dihexadecanoyl, n-C16:0) ⇌ Cardiolipin (tetrahexadecanoyl, n-C16:0) + CMP + H+ in the cytosol. CLS, no gene assigned.
- CDP-1,2-dioctadecanoylglycerol + Glycerol 3-phosphate → CMP + H+ + Phosphatidylglycerophosphate (dioctadecanoyl, n-C18:0) in the cytosol. Phosphatidylglycerol synthase (n-C18:0) (EC 2.7.8.5), encoded by k141_17_52 or k141_25_86.
- H2O + Phosphatidylglycerophosphate (dioctadecanoyl, n-C18:0) → Phosphatidylglycerol (dioctadecanoyl, n-C18:0) + Phosphate in the cytosol. Phosphatidylglycerol phosphate phosphatase (n-C18:0) (EC 3.1.3.27), no gene assigned.
- CDP-1,2-dioctadec-11-enoylglycerol + Glycerol 3-phosphate → CMP + H+ + Phosphatidylglycerophosphate (dioctadec-11-enoyl, n-C18:1) in the cytosol. Phosphatidylglycerol synthase (n-C18:1) (EC 2.7.8.5), encoded by k141_17_52 or k141_25_86.
- H2O + Phosphatidylglycerophosphate (dioctadec-11-enoyl, n-C18:1) → Phosphatidylglycerol (dioctadec-11-enoyl, n-C18:1) + Phosphate in the cytosol. Phosphatidylglycerol phosphate phosphatase (n-C18:1) (EC 3.1.3.27), no gene assigned.
- Sn-Glycero-3-phosphocholine + H2O → Choline + Glycerol 3-phosphate + H+ in the periplasm. Glycerophosphodiester phosphodiesterase (Glycerophosphocholine) (EC 3.1.4.2, 3.1.4.46), encoded by k141_19_168.
- Sn-Glycero-3-phosphoethanolamine + H2O → Ethanolamine + Glycerol 3-phosphate + H+ in the cytosol. Glycerophosphodiester phosphodiesterase (Glycerophosphoethanolamine) (EC 3.1.4.2, 3.1.4.46), encoded by k141_19_168 or k141_27_102.
- Sn-Glycero-3-phosphoethanolamine + H2O → Ethanolamine + Glycerol 3-phosphate + H+ in the periplasm. Glycerophosphodiester phosphodiesterase (Glycerophosphoethanolamine) (EC 3.1.4.2, 3.1.4.46), encoded by k141_19_168.
- Glycerophosphoserine + H2O → Glycerol 3-phosphate + H+ + L-Serine in the cytosol. Glycerophosphodiester phosphodiesterase (Glycerophosphoserine) (EC 3.1.4.46), encoded by k141_19_168 or k141_27_102.
- Glycerophosphoserine + H2O → Glycerol 3-phosphate + H+ + L-Serine in the periplasm. Glycerophosphodiester phosphodiesterase (Glycerophosphoserine) (EC 3.1.4.46), encoded by k141_19_168.
- Glycerophosphoglycerol + H2O → Glycerol 3-phosphate + Glycerol + H+ in the cytosol. Glycerophosphodiester phosphodiesterase (Glycerophosphoglycerol) (EC 3.1.4.46), encoded by k141_19_168 or k141_27_102.
- Glycerophosphoglycerol + H2O → Glycerol 3-phosphate + Glycerol + H+ in the periplasm. Glycerophosphodiester phosphodiesterase (Glycerophosphoglycerol) (EC 3.1.4.46), encoded by k141_19_168.
- 2 Phosphatidylglycerol (didodecanoyl, n-C12:0) ⇌ Cardiolipin (tetradodecanoyl, n-C12:0) + Glycerol in the periplasm. Cardiolipin synthase (periplasmic, n-C12:0), encoded by k141_19_20 or k141_30_43.
- Cardiolipin (tetradodecanoyl, n-C12:0) + H2O → H+ + 1,2-didodecanoyl-sn-glycerol 3-phosphate + Phosphatidylglycerol (didodecanoyl, n-C12:0) in the periplasm. Cardiolipin hydrolase (periplasm, n-C12:0), no gene assigned.
- H2O + 1,2-didodecanoyl-sn-glycerol 3-phosphate → 2-dodecanoyl-sn-glycerol 3-phosphate + Dodecanoate (n-C12:0) in the periplasm. Phospholipase A1 (phosphatidate, n-C12:0) (periplasm) (EC 3.1.1.32), no gene assigned.
- 2 Phosphatidylglycerol (ditetradecanoyl, n-C14:0) ⇌ Cardiolipin (tetratetradecanoyl, n-C14:0) + Glycerol in the periplasm. Cardiolipin synthase (periplasmic, n-C14:0), encoded by k141_19_20 or k141_30_43.
- Cardiolipin (tetratetradecanoyl, n-C14:0) + H2O → H+ + 1,2-ditetradecanoyl-sn-glycerol 3-phosphate + Phosphatidylglycerol (ditetradecanoyl, n-C14:0) in the periplasm. Cardiolipin hydrolase (periplasm, n-C14:0), no gene assigned.
- H2O + 1,2-ditetradecanoyl-sn-glycerol 3-phosphate → 1,2-Diacyl-sn-glycerol (ditetradecanoyl, n-C14:0) + Phosphate in the periplasm. Phosphatidate phosphatase (periplasmic, n-C14:0), no gene assigned.
- 2 Phosphatidylglycerol (ditetradec-7-enoyl, n-C14:1) ⇌ Cardiolipin (tetratetradec-7-enoyl, n-C14:1) + Glycerol in the periplasm. Cardiolipin synthase (periplasmic, n-C14:1), encoded by k141_19_20 or k141_30_43.
- Cardiolipin (tetratetradec-7-enoyl, n-C14:1) + H2O → H+ + 1,2-ditetradec-7-enoyl-sn-glycerol 3-phosphate + Phosphatidylglycerol (ditetradec-7-enoyl, n-C14:1) in the periplasm. Cardiolipin hydrolase (periplasm, n-C14:1), no gene assigned.
- H2O + 1,2-ditetradec-7-enoyl-sn-glycerol 3-phosphate → 1,2-Diacyl-sn-glycerol (ditetradec-7-enoyl, n-C14:1) + Phosphate in the periplasm. Phosphatidate phosphatase (periplasmic, n-C14:1), no gene assigned.
- H2O + 1,2-ditetradec-7-enoyl-sn-glycerol 3-phosphate → 1-tetradec-7-enoyl-sn-glycerol 3-phosphate + H+ + Tetradecenoate (n-C14:1) in the periplasm. Phospholipase A2 (phosphatidate, n-C14:1) (periplasm) (EC 3.1.1.4), no gene assigned.
- 1-tetradec-7-enoyl-sn-glycerol 3-phosphate + H2O → Glycerol 3-phosphate + H+ + Tetradecenoate (n-C14:1) in the periplasm. Lysophospholipase L1 (2-acylglycerophosphotidate, n-C14:1) (periplasm) (EC 3.1.1.5), no gene assigned.
- 2 Phosphatidylglycerol (dihexadecanoyl, n-C16:0) ⇌ Cardiolipin (tetrahexadecanoyl, n-C16:0) + Glycerol in the periplasm. Cardiolipin synthase (periplasmic, n-C16:0), encoded by k141_19_20 or k141_30_43.
- Cardiolipin (tetrahexadecanoyl, n-C16:0) + H2O → H+ + 1,2-dihexadecanoyl-sn-glycerol 3-phosphate + Phosphatidylglycerol (dihexadecanoyl, n-C16:0) in the periplasm. Cardiolipin hydrolase (periplasm, n-C16:0), no gene assigned.
- H2O + 1,2-dihexadecanoyl-sn-glycerol 3-phosphate → 1,2-Diacyl-sn-glycerol (dihexadecanoyl, n-C16:0) + Phosphate in the periplasm. Phosphatidate phosphatase (periplasmic, n-C16:0) (EC 3.1.3.4), no gene assigned.
- 2 Phosphatidylglycerol (dihexadec-9-enoyl, n-C16:1) ⇌ Cardiolipin (tetrahexadec-9-enoyl, n-C16:1) + Glycerol in the periplasm. Cardiolipin synthase (periplasmic, n-C16:1), encoded by k141_19_20 or k141_30_43.
- Cardiolipin (tetrahexadec-9-enoyl, n-C16:1) + H2O → H+ + 1,2-dihexadec-9-enoyl-sn-glycerol 3-phosphate + Phosphatidylglycerol (dihexadec-9-enoyl, n-C16:1) in the periplasm. Cardiolipin hydrolase (periplasm, n-C16:1), no gene assigned.
- H2O + 1,2-dihexadec-9-enoyl-sn-glycerol 3-phosphate → 1,2-Diacyl-sn-glycerol (dihexadec-9-enoyl, n-C16:1) + Phosphate in the periplasm. Phosphatidate phosphatase (periplasmic, n-C16:1), no gene assigned.
- H2O + 1,2-dihexadec-9-enoyl-sn-glycerol 3-phosphate → 1-hexadec-9-enoyl-sn-glycerol 3-phosphate + H+ + Hexadecenoate (n-C16:1) in the periplasm. Phospholipase A2 (phosphatidate, n-C16:1) (periplasm), no gene assigned.
- 1-hexadec-9-enoyl-sn-glycerol 3-phosphate + H2O → Glycerol 3-phosphate + H+ + Hexadecenoate (n-C16:1) in the periplasm. Lysophospholipase L1 (2-acylglycerophosphotidate, n-C16:1) (periplasm), no gene assigned.
- 2 Phosphatidylglycerol (dioctadecanoyl, n-C18:0) ⇌ Cardiolipin (tetraoctadecanoyl, n-C18:0) + Glycerol in the periplasm. Cardiolipin synthase (periplasmic, n-C18:0), encoded by k141_19_20 or k141_30_43.
- Cardiolipin (tetraoctadecanoyl, n-C18:0) + H2O → H+ + 1,2-dioctadecanoyl-sn-glycerol 3-phosphate + Phosphatidylglycerol (dioctadecanoyl, n-C18:0) in the periplasm. Cardiolipin hydrolase (periplasm, n-C18:0), no gene assigned.
- H2O + 1,2-dioctadecanoyl-sn-glycerol 3-phosphate → 1,2-Diacyl-sn-glycerol (dioctadecanoyl, n-C18:0) + Phosphate in the periplasm. Phosphatidate phosphatase (periplasmic, n-C18:0), no gene assigned.
- 2 Phosphatidylglycerol (dioctadec-11-enoyl, n-C18:1) ⇌ Cardiolipin (tetraoctadec-11-enoyl, n-C18:1) + Glycerol in the periplasm. Cardiolipin synthase (periplasmic, n-C18:1), encoded by k141_19_20 or k141_30_43.
- Cardiolipin (tetraoctadec-11-enoyl, n-C18:1) + H2O → H+ + 1,2-dioctadec-11-enoyl-sn-glycerol 3-phosphate + Phosphatidylglycerol (dioctadec-11-enoyl, n-C18:1) in the periplasm. Cardiolipin hydrolase (periplasm, n-C18:1), no gene assigned.
- H2O + 1,2-dioctadec-11-enoyl-sn-glycerol 3-phosphate → 1,2-Diacyl-sn-glycerol (dioctadec-11-enoyl, n-C18:1) + Phosphate in the periplasm. Phosphatidate phosphatase (periplasmic, n-C18:1), no gene assigned.
- Sn-Glycero-3-phospho-1-inositol + H2O → Glycerol 3-phosphate + H+ + Myo-Inositol in the cytosol. Glycerophosphodiester phosphodiesterase (Glycerophosphoinositol) (EC 3.1.4.44), encoded by k141_19_168 or k141_27_102.
- Sn-Glycero-3-phospho-1-inositol + H2O → Glycerol 3-phosphate + H+ + Myo-Inositol in the periplasm. Glycerophosphodiester phosphodiesterase (Glycerophosphoinositol) (EC 3.1.4.44), encoded by k141_19_168.
- 2-dodecanoyl-sn-glycerol 3-phosphate + H2O → Dodecanoate (n-C12:0) + Glycerol 3-phosphate + 2 H+ in the cytosol. Lysophospholipase L2 (2-acylglycerophosphotidate, n-C12:0) (EC 3.1.1.5), no gene assigned.
- 2-Acyl-sn-glycero-3-phosphoethanolamine (n-C12:0) + ATP + Dodecanoate (n-C12:0) → AMP + Phosphatidylethanolamine (didodecanoyl, n-C12:0) + Diphosphate in the cytosol. 2-acyl-glycerophospho-ethanolamine acyltransferase (n-C12:0), no gene assigned.
- H2O + Phosphatidylglycerophosphate (didodecanoyl, n-C12:0) → Phosphatidylglycerol (didodecanoyl, n-C12:0) + Phosphate in the periplasm. Phosphatidylglycerol phosphate phosphatase (periplasm, n-C14:0) (EC 3.1.3.27), no gene assigned.
- H2O + Phosphatidylglycerophosphate (ditetradecanoyl, n-C14:0) → Phosphatidylglycerol (ditetradecanoyl, n-C14:0) + Phosphate in the periplasm. Phosphatidylglycerol phosphate phosphatase (periplasm, n-C14:0), no gene assigned.
- H2O + Phosphatidylglycerophosphate (ditetradec-7-enoyl, n-C14:1) → Phosphatidylglycerol (ditetradec-7-enoyl, n-C14:1) + Phosphate in the periplasm. Phosphatidylglycerol phosphate phosphatase (periplasm, n-C14:1), no gene assigned.
- H2O + Phosphatidylglycerophosphate (dihexadecanoyl, n-C16:0) → Phosphatidylglycerol (dihexadecanoyl, n-C16:0) + Phosphate in the periplasm. Phosphatidylglycerol phosphate phosphatase (periplasm, n-C16:0) (EC 3.1.3.27), no gene assigned.
- H2O + Phosphatidylglycerophosphate (dihexadec-9-enoyl, n-C16:1) → Phosphatidylglycerol (dihexadec-9-enoyl, n-C16:1) + Phosphate in the periplasm. Phosphatidylglycerol phosphate phosphatase (periplasm, n-C16:1) (EC 3.1.3.27), no gene assigned.
- H2O + Phosphatidylglycerophosphate (dioctadecanoyl, n-C18:0) → Phosphatidylglycerol (dioctadecanoyl, n-C18:0) + Phosphate in the periplasm. Phosphatidylglycerol phosphate phosphatase (periplasm, n-C18:0) (EC 3.1.3.27), no gene assigned.
- H2O + Phosphatidylglycerophosphate (dioctadec-11-enoyl, n-C18:1) → Phosphatidylglycerol (dioctadec-11-enoyl, n-C18:1) + Phosphate in the periplasm. Phosphatidylglycerol phosphate phosphatase (periplasm, n-C18:1) (EC 3.1.3.27), no gene assigned.
- H2O + Phosphatidylethanolamine (didodecanoyl, n-C12:0) → 2-Acyl-sn-glycero-3-phosphoethanolamine (n-C12:0) + Dodecanoate (n-C12:0) + H+ in the periplasm. Phospholipase A1 (phosphatidylethanolamine, n-C12:0) (periplasm), no gene assigned.
- H2O + Phosphatidylethanolamine (ditetradec-7-enoyl, n-C14:1) → 2-Acyl-sn-glycero-3-phosphoethanolamine (n-C14:1) + H+ + Tetradecenoate (n-C14:1) in the periplasm. Phospholipase A1 (phosphatidylethanolamine, n-C14:1) (periplasm), no gene assigned.
- 1,2-Diacyl-sn-glycerol (dihexadecanoyl, n-C16:0) + ATP → ADP + H+ + 1,2-dihexadecanoyl-sn-glycerol 3-phosphate in the cytosol. Diacylglycerol kinase (n-C16:0) (EC 2.7.1.107), encoded by k141_20_33.
- CTP + H+ + 1,2-dihexadecanoyl-sn-glycerol 3-phosphate → CDP-1,2-dihexadecanoylglycerol + Diphosphate in the cytosol. CDP-diacylglycerol synthetase (n-C16:0) (EC 2.7.7.41), encoded by k141_27_51.
- H2O + 1,2-dihexadecanoyl-sn-glycerol 3-phosphate → 1,2-Diacyl-sn-glycerol (dihexadecanoyl, n-C16:0) + Phosphate in the cytosol. Phosphatidate phosphatase (n-C16:0) (EC 3.1.3.4), encoded by k141_25_15.
- 1,2-Diacyl-sn-glycerol (dioctadecanoyl, n-C18:0) + ATP → ADP + H+ + 1,2-dioctadecanoyl-sn-glycerol 3-phosphate in the cytosol. Diacylglycerol kinase (n-C18:0), encoded by k141_20_33.
- CTP + H+ + 1,2-dioctadecanoyl-sn-glycerol 3-phosphate → CDP-1,2-dioctadecanoylglycerol + Diphosphate in the cytosol. CDP-diacylglycerol synthetase (n-C18:0) (EC 2.7.7.41), encoded by k141_27_51.
- H2O + 1,2-dioctadecanoyl-sn-glycerol 3-phosphate → 1,2-Diacyl-sn-glycerol (dioctadecanoyl, n-C18:0) + Phosphate in the cytosol. Phosphatidate phosphatase (n-C18:0), encoded by k141_25_15.
- 1,2-Diacyl-sn-glycerol (dioctadec-11-enoyl, n-C18:1) + ATP → ADP + H+ + 1,2-dioctadec-11-enoyl-sn-glycerol 3-phosphate in the cytosol. Diacylglycerol kinase (n-C18:1), encoded by k141_20_33.
- CTP + H+ + 1,2-dioctadec-11-enoyl-sn-glycerol 3-phosphate → CDP-1,2-dioctadec-11-enoylglycerol + Diphosphate in the cytosol. CDP-diacylglycerol synthetase (n-C18:1) (EC 2.7.7.41), encoded by k141_27_51.
- H2O + 1,2-dioctadec-11-enoyl-sn-glycerol 3-phosphate → 1,2-Diacyl-sn-glycerol (dioctadec-11-enoyl, n-C18:1) + Phosphate in the cytosol. Phosphatidate phosphatase (n-C18:1), encoded by k141_25_15.